# De Novo Triacylglycerol Biosynthesis TG(8:0/i-21:0/16:0) (SMP0037783, PW038686)

Organism: Homo sapiens
Category: Metabolic

## Description
A triglyceride (TG, triacylglycerol, TAG, or triacylglyceride) is an ester derived from glycerol and three fatty acids. Triglycerides are the main constituents of body fat in humans and other animals, as well as vegetable fat. They are also present in the blood to enable the bidirectional transference of adipose fat and blood glucose from the liver, and are a major component of human skin oils. (Wikipedia) De novo biosynthesis of triglycerides is also known as the phosphatidic acid pathway, and it is mainly associated with the liver and adipose tissue. All membrane-localized enzymes are coloured dark green in the image. First, dihydroxyacetone phosphate (or glycerone phosphate) from glycolysis is used by the cytosolic enzyme glycerol-3-phosphate dehydrogenase [NAD(+)] to synthesize sn-glycerol 3-phosphate. Second, the mitochondrial outer membrane enzyme glycerol-3-phosphate acyltransferase esterifies an acyl-group to the sn-1 position of sn-glycerol 3-phosphate to form 1-acyl-sn-glycerol 3-phosphate (lysophosphatidic acid or LPA). The next three steps are localized to the endoplasmic reticulum membrane. The enzyme 1-acyl-sn-glycerol-3-phosphate acyltransferase converts LPA into phosphatidic acid (1,2-diacyl-sn-glycerol 3-phosphate) by esterifying an acyl-group to the sn-2 position of the glycerol backbone. Next, magnesium-dependent phosphatidate phosphatase catalyzes the conversion of phosphatidic acid into diacylglycerol. Last, the enzyme diacylglycerol O-acyltransferase synthesizes triacylglycerol from diacylglycerol and a fatty acyl-CoA.

## Proteins
Glycerol-3-phosphate acyltransferase 1, mitochondrial (GPAM, Q9HCL2); Glycerol-3-phosphate dehydrogenase [NAD(+)], cytoplasmic (GPD1, P21695); 1-acyl-sn-glycerol-3-phosphate acyltransferase alpha (AGPAT1, Q99943); Diacylglycerol O-acyltransferase 1 (DGAT1, O75907); Phosphatidate phosphatase LPIN1 (LPIN1, Q14693)

## Metabolites
Coenzyme A; DG(8:0/i-21:0/0:0); Dihydroxyacetone phosphate; Glycerol 3-phosphate; Hydrogen Ion; Isoheneicosanoyl-CoA; LPA(8:0/0:0); NAD; NADH; Octanoyl-CoA; PA(8:0/i-21:0); Palmityl-CoA; Phosphate; TG(8:0/i-21:0/16:0); Water

## Reactions
1. NADH + Dihydroxyacetone phosphate + Hydrogen Ion => NAD + Glycerol 3-phosphate; enzyme: Glycerol-3-phosphate dehydrogenase [NAD(+)], cytoplasmic (GPD1)
2. Octanoyl-CoA + Glycerol 3-phosphate => Coenzyme A + LPA(8:0/0:0); enzyme: Glycerol-3-phosphate acyltransferase 1, mitochondrial (GPAM)
3. LPA(8:0/0:0) + Isoheneicosanoyl-CoA => Coenzyme A + PA(8:0/i-21:0); enzyme: 1-acyl-sn-glycerol-3-phosphate acyltransferase alpha (AGPAT1)
4. Water + PA(8:0/i-21:0) => DG(8:0/i-21:0/0:0) + Phosphate; enzyme: Phosphatidate phosphatase LPIN1 (LPIN1)
5. DG(8:0/i-21:0/0:0) + Palmityl-CoA => Coenzyme A + TG(8:0/i-21:0/16:0); enzyme: Diacylglycerol O-acyltransferase 1 (DGAT1)

## Linked pathways
Glycolysis via Dihydroxyacetone phosphate

## References
PMID 18238778, PMID 21873652, PMID 16214399, PMID 8944226, PMID 24549054, PMID 7772607, PMID 14702039, PMID 17974005